Diacylglycerol O-acyltransferase 1 (gene DGAT1, UniProt O75907, HMDBP00243, locus 8q24.3); also called ACAT-related gene product 1, Diglyceride acyltransferase, Acyl-CoA retinol O-fatty-acyltransferase, ARAT, Retinol O-fatty-acyltransferase (part 48 of 114)

Organism: Homo sapiens

Pathways
De Novo Triacylglycerol Biosynthesis TG(20:5(5Z,8Z,11Z,14Z,17Z)/18:1(9Z)/22:5(7Z,10Z,13Z,16Z,19Z)) (SMP16147); De Novo Triacylglycerol Biosynthesis TG(20:5(5Z,8Z,11Z,14Z,17Z)/18:1(9Z)/22:6(4Z,7Z,10Z,13Z,16Z,19Z)) (SMP16148); De Novo Triacylglycerol Biosynthesis TG(20:5(5Z,8Z,11Z,14Z,17Z)/18:2(9Z,12Z)/20:5(5Z,8Z,11Z,14Z,17Z)) (SMP16149); De Novo Triacylglycerol Biosynthesis TG(20:5(5Z,8Z,11Z,14Z,17Z)/18:2(9Z,12Z)/22:5(7Z,10Z,13Z,16Z,19Z)) (SMP16150); De Novo Triacylglycerol Biosynthesis TG(20:5(5Z,8Z,11Z,14Z,17Z)/18:2(9Z,12Z)/22:6(4Z,7Z,10Z,13Z,16Z,19Z)) (SMP16151); De Novo Triacylglycerol Biosynthesis TG(20:5(5Z,8Z,11Z,14Z,17Z)/18:3(6Z,9Z,12Z)/20:5(5Z,8Z,11Z,14Z,17Z)) (SMP26053); De Novo Triacylglycerol Biosynthesis TG(20:5(5Z,8Z,11Z,14Z,17Z)/18:3(6Z,9Z,12Z)/22:5(7Z,10Z,13Z,16Z,19Z)) (SMP26054); De Novo Triacylglycerol Biosynthesis TG(20:5(5Z,8Z,11Z,14Z,17Z)/18:3(6Z,9Z,12Z)/22:6(4Z,7Z,10Z,13Z,16Z,19Z)) (SMP26055); De Novo Triacylglycerol Biosynthesis TG(20:5(5Z,8Z,11Z,14Z,17Z)/18:3(9Z,12Z,15Z)/20:5(5Z,8Z,11Z,14Z,17Z)) (SMP16152); De Novo Triacylglycerol Biosynthesis TG(20:5(5Z,8Z,11Z,14Z,17Z)/18:3(9Z,12Z,15Z)/22:5(7Z,10Z,13Z,16Z,19Z)) (SMP16153); De Novo Triacylglycerol Biosynthesis TG(20:5(5Z,8Z,11Z,14Z,17Z)/18:3(9Z,12Z,15Z)/22:6(4Z,7Z,10Z,13Z,16Z,19Z)) (SMP16154); De Novo Triacylglycerol Biosynthesis TG(20:5(5Z,8Z,11Z,14Z,17Z)/18:4(6Z,9Z,12Z,15Z)/20:5(5Z,8Z,11Z,14Z,17Z)) (SMP26068); De Novo Triacylglycerol Biosynthesis TG(20:5(5Z,8Z,11Z,14Z,17Z)/18:4(6Z,9Z,12Z,15Z)/22:5(7Z,10Z,13Z,16Z,19Z)) (SMP26069); De Novo Triacylglycerol Biosynthesis TG(20:5(5Z,8Z,11Z,14Z,17Z)/18:4(6Z,9Z,12Z,15Z)/22:6(4Z,7Z,10Z,13Z,16Z,19Z)) (SMP26070); De Novo Triacylglycerol Biosynthesis TG(20:5(5Z,8Z,11Z,14Z,17Z)/20:0/20:5(5Z,8Z,11Z,14Z,17Z)) (SMP26023); De Novo Triacylglycerol Biosynthesis TG(20:5(5Z,8Z,11Z,14Z,17Z)/20:0/22:5(7Z,10Z,13Z,16Z,19Z)) (SMP26024); De Novo Triacylglycerol Biosynthesis TG(20:5(5Z,8Z,11Z,14Z,17Z)/20:0/22:6(4Z,7Z,10Z,13Z,16Z,19Z)) (SMP26025); De Novo Triacylglycerol Biosynthesis TG(20:5(5Z,8Z,11Z,14Z,17Z)/20:1(11Z)/20:5(5Z,8Z,11Z,14Z,17Z)) (SMP26041); De Novo Triacylglycerol Biosynthesis TG(20:5(5Z,8Z,11Z,14Z,17Z)/20:1(11Z)/22:5(7Z,10Z,13Z,16Z,19Z)) (SMP26042); De Novo Triacylglycerol Biosynthesis TG(20:5(5Z,8Z,11Z,14Z,17Z)/20:1(11Z)/22:6(4Z,7Z,10Z,13Z,16Z,19Z)) (SMP26043); De Novo Triacylglycerol Biosynthesis TG(20:5(5Z,8Z,11Z,14Z,17Z)/20:2(11Z,14Z)/20:5(5Z,8Z,11Z,14Z,17Z)) (SMP35291); De Novo Triacylglycerol Biosynthesis TG(20:5(5Z,8Z,11Z,14Z,17Z)/20:2(11Z,14Z)/22:5(7Z,10Z,13Z,16Z,19Z)) (SMP35292); De Novo Triacylglycerol Biosynthesis TG(20:5(5Z,8Z,11Z,14Z,17Z)/20:2(11Z,14Z)/22:6(4Z,7Z,10Z,13Z,16Z,19Z)) (SMP35293); De Novo Triacylglycerol Biosynthesis TG(20:5(5Z,8Z,11Z,14Z,17Z)/20:3(5Z,8Z,11Z)/20:5(5Z,8Z,11Z,14Z,17Z)) (SMP26044); De Novo Triacylglycerol Biosynthesis TG(20:5(5Z,8Z,11Z,14Z,17Z)/20:3(5Z,8Z,11Z)/22:5(7Z,10Z,13Z,16Z,19Z)) (SMP26045); De Novo Triacylglycerol Biosynthesis TG(20:5(5Z,8Z,11Z,14Z,17Z)/20:3(5Z,8Z,11Z)/22:6(4Z,7Z,10Z,13Z,16Z,19Z)) (SMP26046); De Novo Triacylglycerol Biosynthesis TG(20:5(5Z,8Z,11Z,14Z,17Z)/20:3(8Z,11Z,14Z)/20:5(5Z,8Z,11Z,14Z,17Z)) (SMP35294); De Novo Triacylglycerol Biosynthesis TG(20:5(5Z,8Z,11Z,14Z,17Z)/20:3(8Z,11Z,14Z)/22:5(7Z,10Z,13Z,16Z,19Z)) (SMP35295); De Novo Triacylglycerol Biosynthesis TG(20:5(5Z,8Z,11Z,14Z,17Z)/20:3(8Z,11Z,14Z)/22:6(4Z,7Z,10Z,13Z,16Z,19Z)) (SMP35296); De Novo Triacylglycerol Biosynthesis TG(20:5(5Z,8Z,11Z,14Z,17Z)/20:4(5Z,8Z,11Z,14Z)/20:5(5Z,8Z,11Z,14Z,17Z)) (SMP26056); De Novo Triacylglycerol Biosynthesis TG(20:5(5Z,8Z,11Z,14Z,17Z)/20:4(5Z,8Z,11Z,14Z)/22:5(7Z,10Z,13Z,16Z,19Z)) (SMP26057); De Novo Triacylglycerol Biosynthesis TG(20:5(5Z,8Z,11Z,14Z,17Z)/20:4(5Z,8Z,11Z,14Z)/22:6(4Z,7Z,10Z,13Z,16Z,19Z)) (SMP26058); De Novo Triacylglycerol Biosynthesis TG(20:5(5Z,8Z,11Z,14Z,17Z)/20:4(8Z,11Z,14Z,17Z)/20:5(5Z,8Z,11Z,14Z,17Z)) (SMP26071); De Novo Triacylglycerol Biosynthesis TG(20:5(5Z,8Z,11Z,14Z,17Z)/20:4(8Z,11Z,14Z,17Z)/22:5(7Z,10Z,13Z,16Z,19Z)) (SMP26072); De Novo Triacylglycerol Biosynthesis TG(20:5(5Z,8Z,11Z,14Z,17Z)/20:4(8Z,11Z,14Z,17Z)/22:6(4Z,7Z,10Z,13Z,16Z,19Z)) (SMP26073); De Novo Triacylglycerol Biosynthesis TG(20:5(5Z,8Z,11Z,14Z,17Z)/20:5(5Z,8Z,11Z,14Z,17Z)/20:5(5Z,8Z,11Z,14Z,17Z)) (SMP26074); De Novo Triacylglycerol Biosynthesis TG(20:5(5Z,8Z,11Z,14Z,17Z)/20:5(5Z,8Z,11Z,14Z,17Z)/22:5(7Z,10Z,13Z,16Z,19Z)) (SMP26075); De Novo Triacylglycerol Biosynthesis TG(20:5(5Z,8Z,11Z,14Z,17Z)/20:5(5Z,8Z,11Z,14Z,17Z)/22:6(4Z,7Z,10Z,13Z,16Z,19Z)) (SMP26076); De Novo Triacylglycerol Biosynthesis TG(20:5(5Z,8Z,11Z,14Z,17Z)/22:0/20:5(5Z,8Z,11Z,14Z,17Z)) (SMP26026); De Novo Triacylglycerol Biosynthesis TG(20:5(5Z,8Z,11Z,14Z,17Z)/22:0/22:5(7Z,10Z,13Z,16Z,19Z)) (SMP26027); De Novo Triacylglycerol Biosynthesis TG(20:5(5Z,8Z,11Z,14Z,17Z)/22:0/22:6(4Z,7Z,10Z,13Z,16Z,19Z)) (SMP26028); De Novo Triacylglycerol Biosynthesis TG(20:5(5Z,8Z,11Z,14Z,17Z)/22:1(13Z)/20:5(5Z,8Z,11Z,14Z,17Z)) (SMP26047); De Novo Triacylglycerol Biosynthesis TG(20:5(5Z,8Z,11Z,14Z,17Z)/22:1(13Z)/22:5(7Z,10Z,13Z,16Z,19Z)) (SMP26048); De Novo Triacylglycerol Biosynthesis TG(20:5(5Z,8Z,11Z,14Z,17Z)/22:1(13Z)/22:6(4Z,7Z,10Z,13Z,16Z,19Z)) (SMP26049); De Novo Triacylglycerol Biosynthesis TG(20:5(5Z,8Z,11Z,14Z,17Z)/22:2(13Z,16Z)/20:5(5Z,8Z,11Z,14Z,17Z)) (SMP26059); De Novo Triacylglycerol Biosynthesis TG(20:5(5Z,8Z,11Z,14Z,17Z)/22:2(13Z,16Z)/22:5(7Z,10Z,13Z,16Z,19Z)) (SMP26060); De Novo Triacylglycerol Biosynthesis TG(20:5(5Z,8Z,11Z,14Z,17Z)/22:2(13Z,16Z)/22:6(4Z,7Z,10Z,13Z,16Z,19Z)) (SMP26061); De Novo Triacylglycerol Biosynthesis TG(20:5(5Z,8Z,11Z,14Z,17Z)/22:4(7Z,10Z,13Z,16Z)/20:5(5Z,8Z,11Z,14Z,17Z)) (SMP26062); De Novo Triacylglycerol Biosynthesis TG(20:5(5Z,8Z,11Z,14Z,17Z)/22:4(7Z,10Z,13Z,16Z)/22:5(7Z,10Z,13Z,16Z,19Z)) (SMP26063); De Novo Triacylglycerol Biosynthesis TG(20:5(5Z,8Z,11Z,14Z,17Z)/22:4(7Z,10Z,13Z,16Z)/22:6(4Z,7Z,10Z,13Z,16Z,19Z)) (SMP26064); De Novo Triacylglycerol Biosynthesis TG(20:5(5Z,8Z,11Z,14Z,17Z)/22:5(4Z,7Z,10Z,13Z,16Z)/20:5(5Z,8Z,11Z,14Z,17Z)) (SMP26065); De Novo Triacylglycerol Biosynthesis TG(20:5(5Z,8Z,11Z,14Z,17Z)/22:5(4Z,7Z,10Z,13Z,16Z)/22:5(7Z,10Z,13Z,16Z,19Z)) (SMP26066); De Novo Triacylglycerol Biosynthesis TG(20:5(5Z,8Z,11Z,14Z,17Z)/22:5(4Z,7Z,10Z,13Z,16Z)/22:6(4Z,7Z,10Z,13Z,16Z,19Z)) (SMP26067); De Novo Triacylglycerol Biosynthesis TG(20:5(5Z,8Z,11Z,14Z,17Z)/22:5(7Z,10Z,13Z,16Z,19Z)/20:5(5Z,8Z,11Z,14Z,17Z)) (SMP26077); De Novo Triacylglycerol Biosynthesis TG(20:5(5Z,8Z,11Z,14Z,17Z)/22:5(7Z,10Z,13Z,16Z,19Z)/22:5(7Z,10Z,13Z,16Z,19Z)) (SMP26078); De Novo Triacylglycerol Biosynthesis TG(20:5(5Z,8Z,11Z,14Z,17Z)/22:5(7Z,10Z,13Z,16Z,19Z)/22:6(4Z,7Z,10Z,13Z,16Z,19Z)) (SMP26079); De Novo Triacylglycerol Biosynthesis TG(20:5(5Z,8Z,11Z,14Z,17Z)/22:6(4Z,7Z,10Z,13Z,16Z,19Z)/20:5(5Z,8Z,11Z,14Z,17Z)) (SMP26080); De Novo Triacylglycerol Biosynthesis TG(20:5(5Z,8Z,11Z,14Z,17Z)/22:6(4Z,7Z,10Z,13Z,16Z,19Z)/22:5(7Z,10Z,13Z,16Z,19Z)) (SMP26081); De Novo Triacylglycerol Biosynthesis TG(20:5(5Z,8Z,11Z,14Z,17Z)/22:6(4Z,7Z,10Z,13Z,16Z,19Z)/22:6(4Z,7Z,10Z,13Z,16Z,19Z)) (SMP26082); De Novo Triacylglycerol Biosynthesis TG(20:5(5Z,8Z,11Z,14Z,17Z)/24:0/20:5(5Z,8Z,11Z,14Z,17Z)) (SMP26029); De Novo Triacylglycerol Biosynthesis TG(20:5(5Z,8Z,11Z,14Z,17Z)/24:0/22:5(7Z,10Z,13Z,16Z,19Z)) (SMP26030); De Novo Triacylglycerol Biosynthesis TG(20:5(5Z,8Z,11Z,14Z,17Z)/24:0/22:6(4Z,7Z,10Z,13Z,16Z,19Z)) (SMP26031); De Novo Triacylglycerol Biosynthesis TG(20:5(5Z,8Z,11Z,14Z,17Z)/24:1(15Z)/20:5(5Z,8Z,11Z,14Z,17Z)) (SMP26050); De Novo Triacylglycerol Biosynthesis TG(20:5(5Z,8Z,11Z,14Z,17Z)/24:1(15Z)/22:5(7Z,10Z,13Z,16Z,19Z)) (SMP26051); De Novo Triacylglycerol Biosynthesis TG(20:5(5Z,8Z,11Z,14Z,17Z)/24:1(15Z)/22:6(4Z,7Z,10Z,13Z,16Z,19Z)) (SMP26052); De Novo Triacylglycerol Biosynthesis TG(21:0/10:0/10:0) (SMP26300); De Novo Triacylglycerol Biosynthesis TG(21:0/10:0/12:0) (SMP26347); De Novo Triacylglycerol Biosynthesis TG(21:0/10:0/13:0) (SMP26308); De Novo Triacylglycerol Biosynthesis TG(21:0/10:0/14:0) (SMP26394); De Novo Triacylglycerol Biosynthesis TG(21:0/10:0/15:0) (SMP26378); De Novo Triacylglycerol Biosynthesis TG(21:0/10:0/16:0) (SMP26345); De Novo Triacylglycerol Biosynthesis TG(21:0/10:0/17:0) (SMP26322); De Novo Triacylglycerol Biosynthesis TG(21:0/10:0/18:0) (SMP26303); De Novo Triacylglycerol Biosynthesis TG(21:0/10:0/19:0) (SMP26412); De Novo Triacylglycerol Biosynthesis TG(21:0/10:0/20:0) (SMP26353); De Novo Triacylglycerol Biosynthesis TG(21:0/10:0/22:0) (SMP26355); De Novo Triacylglycerol Biosynthesis TG(21:0/10:0/8:0) (SMP26386); De Novo Triacylglycerol Biosynthesis TG(21:0/10:0/a-13:0) (SMP35297); De Novo Triacylglycerol Biosynthesis TG(21:0/10:0/a-15:0) (SMP35298); De Novo Triacylglycerol Biosynthesis TG(21:0/10:0/a-17:0) (SMP35299); De Novo Triacylglycerol Biosynthesis TG(21:0/10:0/a-21:0) (SMP35300); De Novo Triacylglycerol Biosynthesis TG(21:0/10:0/a-25:0) (SMP35301); De Novo Triacylglycerol Biosynthesis TG(21:0/10:0/i-12:0) (SMP35302); De Novo Triacylglycerol Biosynthesis TG(21:0/10:0/i-13:0) (SMP35303); De Novo Triacylglycerol Biosynthesis TG(21:0/10:0/i-14:0) (SMP35304); De Novo Triacylglycerol Biosynthesis TG(21:0/10:0/i-15:0) (SMP35305); De Novo Triacylglycerol Biosynthesis TG(21:0/10:0/i-16:0) (SMP35306); De Novo Triacylglycerol Biosynthesis TG(21:0/10:0/i-17:0) (SMP35307); De Novo Triacylglycerol Biosynthesis TG(21:0/10:0/i-18:0) (SMP35308); De Novo Triacylglycerol Biosynthesis TG(21:0/10:0/i-19:0) (SMP35309); De Novo Triacylglycerol Biosynthesis TG(21:0/10:0/i-20:0) (SMP35310); De Novo Triacylglycerol Biosynthesis TG(21:0/10:0/i-21:0) (SMP35311); De Novo Triacylglycerol Biosynthesis TG(21:0/10:0/i-22:0) (SMP35312); De Novo Triacylglycerol Biosynthesis TG(21:0/10:0/i-24:0) (SMP35313); De Novo Triacylglycerol Biosynthesis TG(21:0/12:0/10:0) (SMP26350); De Novo Triacylglycerol Biosynthesis TG(21:0/12:0/12:0) (SMP26337); De Novo Triacylglycerol Biosynthesis TG(21:0/12:0/13:0) (SMP26324); De Novo Triacylglycerol Biosynthesis TG(21:0/12:0/14:0) (SMP26314); De Novo Triacylglycerol Biosynthesis TG(21:0/12:0/15:0) (SMP26362); De Novo Triacylglycerol Biosynthesis TG(21:0/12:0/16:0) (SMP26397); De Novo Triacylglycerol Biosynthesis TG(21:0/12:0/17:0) (SMP26390); De Novo Triacylglycerol Biosynthesis TG(21:0/12:0/18:0) (SMP26401); De Novo Triacylglycerol Biosynthesis TG(21:0/12:0/19:0) (SMP26357); De Novo Triacylglycerol Biosynthesis TG(21:0/12:0/20:0) (SMP26376); De Novo Triacylglycerol Biosynthesis TG(21:0/12:0/22:0) (SMP26354); De Novo Triacylglycerol Biosynthesis TG(21:0/12:0/8:0) (SMP26332); De Novo Triacylglycerol Biosynthesis TG(21:0/12:0/a-13:0) (SMP35314); De Novo Triacylglycerol Biosynthesis TG(21:0/12:0/a-15:0) (SMP35315); De Novo Triacylglycerol Biosynthesis TG(21:0/12:0/a-17:0) (SMP35316); De Novo Triacylglycerol Biosynthesis TG(21:0/12:0/a-21:0) (SMP35317); De Novo Triacylglycerol Biosynthesis TG(21:0/12:0/a-25:0) (SMP35318); De Novo Triacylglycerol Biosynthesis TG(21:0/12:0/i-12:0) (SMP35319); De Novo Triacylglycerol Biosynthesis TG(21:0/12:0/i-13:0) (SMP35320); De Novo Triacylglycerol Biosynthesis TG(21:0/12:0/i-14:0) (SMP35321); De Novo Triacylglycerol Biosynthesis TG(21:0/12:0/i-15:0) (SMP35322); De Novo Triacylglycerol Biosynthesis TG(21:0/12:0/i-16:0) (SMP35323); De Novo Triacylglycerol Biosynthesis TG(21:0/12:0/i-17:0) (SMP35324); De Novo Triacylglycerol Biosynthesis TG(21:0/12:0/i-18:0) (SMP35325); De Novo Triacylglycerol Biosynthesis TG(21:0/12:0/i-19:0) (SMP35326); De Novo Triacylglycerol Biosynthesis TG(21:0/12:0/i-20:0) (SMP35327); De Novo Triacylglycerol Biosynthesis TG(21:0/12:0/i-21:0) (SMP35328); De Novo Triacylglycerol Biosynthesis TG(21:0/12:0/i-22:0) (SMP35329); De Novo Triacylglycerol Biosynthesis TG(21:0/12:0/i-24:0) (SMP35330); De Novo Triacylglycerol Biosynthesis TG(21:0/13:0/10:0) (SMP26318); De Novo Triacylglycerol Biosynthesis TG(21:0/13:0/12:0) (SMP26396); De Novo Triacylglycerol Biosynthesis TG(21:0/13:0/13:0) (SMP26359); De Novo Triacylglycerol Biosynthesis TG(21:0/13:0/14:0) (SMP26342); De Novo Triacylglycerol Biosynthesis TG(21:0/13:0/15:0) (SMP26385); De Novo Triacylglycerol Biosynthesis TG(21:0/13:0/16:0) (SMP26392); De Novo Triacylglycerol Biosynthesis TG(21:0/13:0/17:0) (SMP26316); De Novo Triacylglycerol Biosynthesis TG(21:0/13:0/18:0) (SMP26310); De Novo Triacylglycerol Biosynthesis TG(21:0/13:0/19:0) (SMP26365); De Novo Triacylglycerol Biosynthesis TG(21:0/13:0/20:0) (SMP26312); De Novo Triacylglycerol Biosynthesis TG(21:0/13:0/22:0) (SMP26403); De Novo Triacylglycerol Biosynthesis TG(21:0/13:0/8:0) (SMP26415); De Novo Triacylglycerol Biosynthesis TG(21:0/13:0/a-13:0) (SMP35331); De Novo Triacylglycerol Biosynthesis TG(21:0/13:0/a-15:0) (SMP35332); De Novo Triacylglycerol Biosynthesis TG(21:0/13:0/a-17:0) (SMP35333); De Novo Triacylglycerol Biosynthesis TG(21:0/13:0/a-21:0) (SMP35334); De Novo Triacylglycerol Biosynthesis TG(21:0/13:0/a-25:0) (SMP35335); De Novo Triacylglycerol Biosynthesis TG(21:0/13:0/i-12:0) (SMP35336); De Novo Triacylglycerol Biosynthesis TG(21:0/13:0/i-13:0) (SMP35337); De Novo Triacylglycerol Biosynthesis TG(21:0/13:0/i-14:0) (SMP35338); De Novo Triacylglycerol Biosynthesis TG(21:0/13:0/i-15:0) (SMP35339); De Novo Triacylglycerol Biosynthesis TG(21:0/13:0/i-16:0) (SMP35340); De Novo Triacylglycerol Biosynthesis TG(21:0/13:0/i-17:0) (SMP35341); De Novo Triacylglycerol Biosynthesis TG(21:0/13:0/i-18:0) (SMP35342); De Novo Triacylglycerol Biosynthesis TG(21:0/13:0/i-19:0) (SMP35343); De Novo Triacylglycerol Biosynthesis TG(21:0/13:0/i-20:0) (SMP35344); De Novo Triacylglycerol Biosynthesis TG(21:0/13:0/i-21:0) (SMP35345); De Novo Triacylglycerol Biosynthesis TG(21:0/13:0/i-22:0) (SMP35346); De Novo Triacylglycerol Biosynthesis TG(21:0/13:0/i-24:0) (SMP35347); De Novo Triacylglycerol Biosynthesis TG(21:0/14:0/10:0) (SMP26320); De Novo Triacylglycerol Biosynthesis TG(21:0/14:0/12:0) (SMP26344); De Novo Triacylglycerol Biosynthesis TG(21:0/14:0/13:0) (SMP26311); De Novo Triacylglycerol Biosynthesis TG(21:0/14:0/14:0) (SMP26307); De Novo Triacylglycerol Biosynthesis TG(21:0/14:0/15:0) (SMP26409); De Novo Triacylglycerol Biosynthesis TG(21:0/14:0/16:0) (SMP26319); De Novo Triacylglycerol Biosynthesis TG(21:0/14:0/17:0) (SMP26325); De Novo Triacylglycerol Biosynthesis TG(21:0/14:0/18:0) (SMP26400); De Novo Triacylglycerol Biosynthesis TG(21:0/14:0/19:0) (SMP26356); De Novo Triacylglycerol Biosynthesis TG(21:0/14:0/20:0) (SMP26341); De Novo Triacylglycerol Biosynthesis TG(21:0/14:0/22:0) (SMP26299); De Novo Triacylglycerol Biosynthesis TG(21:0/14:0/8:0) (SMP26351); De Novo Triacylglycerol Biosynthesis TG(21:0/14:0/a-13:0) (SMP35348); De Novo Triacylglycerol Biosynthesis TG(21:0/14:0/a-15:0) (SMP35349); De Novo Triacylglycerol Biosynthesis TG(21:0/14:0/a-17:0) (SMP35350); De Novo Triacylglycerol Biosynthesis TG(21:0/14:0/a-21:0) (SMP35351); De Novo Triacylglycerol Biosynthesis TG(21:0/14:0/a-25:0) (SMP35352); De Novo Triacylglycerol Biosynthesis TG(21:0/14:0/i-12:0) (SMP35353); De Novo Triacylglycerol Biosynthesis TG(21:0/14:0/i-13:0) (SMP35354); De Novo Triacylglycerol Biosynthesis TG(21:0/14:0/i-14:0) (SMP35355); De Novo Triacylglycerol Biosynthesis TG(21:0/14:0/i-15:0) (SMP35356); De Novo Triacylglycerol Biosynthesis TG(21:0/14:0/i-16:0) (SMP35357); De Novo Triacylglycerol Biosynthesis TG(21:0/14:0/i-17:0) (SMP35358); De Novo Triacylglycerol Biosynthesis TG(21:0/14:0/i-18:0) (SMP35359); De Novo Triacylglycerol Biosynthesis TG(21:0/14:0/i-19:0) (SMP35360); De Novo Triacylglycerol Biosynthesis TG(21:0/14:0/i-20:0) (SMP35361); De Novo Triacylglycerol Biosynthesis TG(21:0/14:0/i-21:0) (SMP35362); De Novo Triacylglycerol Biosynthesis TG(21:0/14:0/i-22:0) (SMP35363); De Novo Triacylglycerol Biosynthesis TG(21:0/14:0/i-24:0) (SMP35364); De Novo Triacylglycerol Biosynthesis TG(21:0/15:0/10:0) (SMP26363); De Novo Triacylglycerol Biosynthesis TG(21:0/15:0/12:0) (SMP26404); De Novo Triacylglycerol Biosynthesis TG(21:0/15:0/13:0) (SMP26333); De Novo Triacylglycerol Biosynthesis TG(21:0/15:0/14:0) (SMP26373); De Novo Triacylglycerol Biosynthesis TG(21:0/15:0/15:0) (SMP26321); De Novo Triacylglycerol Biosynthesis TG(21:0/15:0/16:0) (SMP26375); De Novo Triacylglycerol Biosynthesis TG(21:0/15:0/17:0) (SMP26398); De Novo Triacylglycerol Biosynthesis TG(21:0/15:0/18:0) (SMP26360); De Novo Triacylglycerol Biosynthesis TG(21:0/15:0/19:0) (SMP26413); De Novo Triacylglycerol Biosynthesis TG(21:0/15:0/20:0) (SMP26346); De Novo Triacylglycerol Biosynthesis TG(21:0/15:0/22:0) (SMP26414); De Novo Triacylglycerol Biosynthesis TG(21:0/15:0/8:0) (SMP26327); De Novo Triacylglycerol Biosynthesis TG(21:0/15:0/a-13:0) (SMP35365); De Novo Triacylglycerol Biosynthesis TG(21:0/15:0/a-15:0) (SMP35366); De Novo Triacylglycerol Biosynthesis TG(21:0/15:0/a-17:0) (SMP35367); De Novo Triacylglycerol Biosynthesis TG(21:0/15:0/a-21:0) (SMP35368); De Novo Triacylglycerol Biosynthesis TG(21:0/15:0/a-25:0) (SMP35369); De Novo Triacylglycerol Biosynthesis TG(21:0/15:0/i-12:0) (SMP35370); De Novo Triacylglycerol Biosynthesis TG(21:0/15:0/i-13:0) (SMP35371); De Novo Triacylglycerol Biosynthesis TG(21:0/15:0/i-14:0) (SMP35372); De Novo Triacylglycerol Biosynthesis TG(21:0/15:0/i-15:0) (SMP35373); De Novo Triacylglycerol Biosynthesis TG(21:0/15:0/i-16:0) (SMP35374); De Novo Triacylglycerol Biosynthesis TG(21:0/15:0/i-17:0) (SMP35375); De Novo Triacylglycerol Biosynthesis TG(21:0/15:0/i-18:0) (SMP35376); De Novo Triacylglycerol Biosynthesis TG(21:0/15:0/i-19:0) (SMP35377); De Novo Triacylglycerol Biosynthesis TG(21:0/15:0/i-20:0) (SMP35378); De Novo Triacylglycerol Biosynthesis TG(21:0/15:0/i-21:0) (SMP35379); De Novo Triacylglycerol Biosynthesis TG(21:0/15:0/i-22:0) (SMP35380); De Novo Triacylglycerol Biosynthesis TG(21:0/15:0/i-24:0) (SMP35381); De Novo Triacylglycerol Biosynthesis TG(21:0/16:0/10:0) (SMP26323); De Novo Triacylglycerol Biosynthesis TG(21:0/16:0/12:0) (SMP26416); De Novo Triacylglycerol Biosynthesis TG(21:0/16:0/13:0) (SMP26405); De Novo Triacylglycerol Biosynthesis TG(21:0/16:0/14:0) (SMP26330); De Novo Triacylglycerol Biosynthesis TG(21:0/16:0/15:0) (SMP26328); De Novo Triacylglycerol Biosynthesis TG(21:0/16:0/16:0) (SMP26393); De Novo Triacylglycerol Biosynthesis TG(21:0/16:0/17:0) (SMP26349); De Novo Triacylglycerol Biosynthesis TG(21:0/16:0/18:0) (SMP26329); De Novo Triacylglycerol Biosynthesis TG(21:0/16:0/19:0) (SMP26340); De Novo Triacylglycerol Biosynthesis TG(21:0/16:0/20:0) (SMP26335); De Novo Triacylglycerol Biosynthesis TG(21:0/16:0/22:0) (SMP26399); De Novo Triacylglycerol Biosynthesis TG(21:0/16:0/8:0) (SMP26382); De Novo Triacylglycerol Biosynthesis TG(21:0/16:0/a-13:0) (SMP35382); De Novo Triacylglycerol Biosynthesis TG(21:0/16:0/a-15:0) (SMP35383); De Novo Triacylglycerol Biosynthesis TG(21:0/16:0/a-17:0) (SMP35384); De Novo Triacylglycerol Biosynthesis TG(21:0/16:0/a-21:0) (SMP35385); De Novo Triacylglycerol Biosynthesis TG(21:0/16:0/a-25:0) (SMP35386); De Novo Triacylglycerol Biosynthesis TG(21:0/16:0/i-12:0) (SMP35387); De Novo Triacylglycerol Biosynthesis TG(21:0/16:0/i-13:0) (SMP35388); De Novo Triacylglycerol Biosynthesis TG(21:0/16:0/i-14:0) (SMP35389); De Novo Triacylglycerol Biosynthesis TG(21:0/16:0/i-15:0) (SMP35390); De Novo Triacylglycerol Biosynthesis TG(21:0/16:0/i-16:0) (SMP35391); De Novo Triacylglycerol Biosynthesis TG(21:0/16:0/i-17:0) (SMP35392); De Novo Triacylglycerol Biosynthesis TG(21:0/16:0/i-18:0) (SMP35393); De Novo Triacylglycerol Biosynthesis TG(21:0/16:0/i-19:0) (SMP35394); De Novo Triacylglycerol Biosynthesis TG(21:0/16:0/i-20:0) (SMP35395); De Novo Triacylglycerol Biosynthesis TG(21:0/16:0/i-21:0) (SMP35396); De Novo Triacylglycerol Biosynthesis TG(21:0/16:0/i-22:0) (SMP35397); De Novo Triacylglycerol Biosynthesis TG(21:0/16:0/i-24:0) (SMP35398); De Novo Triacylglycerol Biosynthesis TG(21:0/17:0/10:0) (SMP26381); De Novo Triacylglycerol Biosynthesis TG(21:0/17:0/12:0) (SMP26379); De Novo Triacylglycerol Biosynthesis TG(21:0/17:0/13:0) (SMP26317); De Novo Triacylglycerol Biosynthesis TG(21:0/17:0/14:0) (SMP26419); De Novo Triacylglycerol Biosynthesis TG(21:0/17:0/15:0) (SMP26434); De Novo Triacylglycerol Biosynthesis TG(21:0/17:0/16:0) (SMP26446); De Novo Triacylglycerol Biosynthesis TG(21:0/17:0/17:0) (SMP26418); De Novo Triacylglycerol Biosynthesis TG(21:0/17:0/18:0) (SMP26455); De Novo Triacylglycerol Biosynthesis TG(21:0/17:0/19:0) (SMP26477); De Novo Triacylglycerol Biosynthesis TG(21:0/17:0/20:0) (SMP26463); De Novo Triacylglycerol Biosynthesis TG(21:0/17:0/22:0) (SMP26450); De Novo Triacylglycerol Biosynthesis TG(21:0/17:0/8:0) (SMP26383); De Novo Triacylglycerol Biosynthesis TG(21:0/17:0/a-13:0) (SMP35399); De Novo Triacylglycerol Biosynthesis TG(21:0/17:0/a-15:0) (SMP35400); De Novo Triacylglycerol Biosynthesis TG(21:0/17:0/a-17:0) (SMP35401); De Novo Triacylglycerol Biosynthesis TG(21:0/17:0/a-21:0) (SMP35402); De Novo Triacylglycerol Biosynthesis TG(21:0/17:0/a-25:0) (SMP35403); De Novo Triacylglycerol Biosynthesis TG(21:0/17:0/i-12:0) (SMP35404); De Novo Triacylglycerol Biosynthesis TG(21:0/17:0/i-13:0) (SMP35405); De Novo Triacylglycerol Biosynthesis TG(21:0/17:0/i-14:0) (SMP35406); De Novo Triacylglycerol Biosynthesis TG(21:0/17:0/i-15:0) (SMP35407); De Novo Triacylglycerol Biosynthesis TG(21:0/17:0/i-16:0) (SMP35408); De Novo Triacylglycerol Biosynthesis TG(21:0/17:0/i-17:0) (SMP35409); De Novo Triacylglycerol Biosynthesis TG(21:0/17:0/i-18:0) (SMP35410); De Novo Triacylglycerol Biosynthesis TG(21:0/17:0/i-19:0) (SMP35411); De Novo Triacylglycerol Biosynthesis TG(21:0/17:0/i-20:0) (SMP35412); De Novo Triacylglycerol Biosynthesis TG(21:0/17:0/i-21:0) (SMP35413); De Novo Triacylglycerol Biosynthesis TG(21:0/17:0/i-22:0) (SMP35414); De Novo Triacylglycerol Biosynthesis TG(21:0/17:0/i-24:0) (SMP35415); De Novo Triacylglycerol Biosynthesis TG(21:0/18:0/10:0) (SMP26421); De Novo Triacylglycerol Biosynthesis TG(21:0/18:0/12:0) (SMP26452); De Novo Triacylglycerol Biosynthesis TG(21:0/18:0/13:0) (SMP26478); De Novo Triacylglycerol Biosynthesis TG(21:0/18:0/14:0) (SMP26479); De Novo Triacylglycerol Biosynthesis TG(21:0/18:0/15:0) (SMP26437); De Novo Triacylglycerol Biosynthesis TG(21:0/18:0/16:0) (SMP26461); De Novo Triacylglycerol Biosynthesis TG(21:0/18:0/17:0) (SMP26440); De Novo Triacylglycerol Biosynthesis TG(21:0/18:0/18:0) (SMP26470); De Novo Triacylglycerol Biosynthesis TG(21:0/18:0/19:0) (SMP26467); De Novo Triacylglycerol Biosynthesis TG(21:0/18:0/20:0) (SMP26447); De Novo Triacylglycerol Biosynthesis TG(21:0/18:0/22:0) (SMP26430); De Novo Triacylglycerol Biosynthesis TG(21:0/18:0/8:0) (SMP26425)